Fructose and mannose metabolism - Pediococcus pentosaceus SL4
KEGG pathway ppen00051
Organism: Pediococcus pentosaceus SL4 (Prokaryotes > Bacteria > Bacilli > Pediococcus)
Projected from a reference pathway through KEGG orthologs, so not all of it need apply to this organism.
Class: Metabolism > Carbohydrate metabolism

Reactions:
D-Fructose 6-phosphate <=> D-Mannose 6-phosphate. D-Mannose 6-phosphate <=> D-Fructose 6-phosphate (R00772, EC 5.3.1.8). Catalysed by mannose-6-phosphate isomerase: T256_06585.
D-Fructose => D-Fructose 6-phosphate. ATP + D-Fructose <=> ADP + D-Fructose 6-phosphate (R00760, EC 2.7.1.4). Catalysed by fructokinase: T256_07125.
D-Fructose 6-phosphate => D-Fructose 1,6-bisphosphate. ATP + D-Fructose 6-phosphate <=> ADP + D-Fructose 1,6-bisphosphate (R00756, EC 2.7.1.11). Catalysed by 6-phosphofructokinase 1: T256_05375.
D-Fructose 1,6-bisphosphate => D-Fructose 6-phosphate. D-Fructose 1,6-bisphosphate + H2O <=> D-Fructose 6-phosphate + Orthophosphate (R00762, EC 3.1.3.11). Catalysed by fructose-1,6-bisphosphatase III: T256_00815.
D-Fructose 1,6-bisphosphate <=> D-Glyceraldehyde 3-phosphate. D-Fructose 1,6-bisphosphate <=> Glycerone phosphate + D-Glyceraldehyde 3-phosphate (R01068, EC 4.1.2.13). Catalysed by fructose-bisphosphate aldolase, class II: T256_06675.
D-Glyceraldehyde 3-phosphate <=> Glycerone phosphate (R01015, EC 5.3.1.1). Catalysed by triosephosphate isomerase (TIM): T256_02730.
D-Fructose 1-phosphate <=> Glycerone phosphate + D-Glyceraldehyde (R02568, EC 4.1.2.13). Catalysed by fructose-bisphosphate aldolase, class II: T256_06675.
D-Fructose 1-phosphate => D-Fructose 1,6-bisphosphate. ATP + D-Fructose 1-phosphate <=> ADP + D-Fructose 1,6-bisphosphate (R13203, EC 2.7.1.56). Catalysed by 1-phosphofructokinase: T256_05735.
D-Fructose => D-Fructose 1-phosphate. Protein N(pi)-phospho-L-histidine + D-Fructose <=> Protein histidine + D-Fructose 1-phosphate (R03232, EC 2.7.1.202). Catalysed by fructose PTS system EIIBC or EIIC component: T256_05730.
D-Mannose => D-Mannose 6-phosphate. Protein N(pi)-phospho-L-histidine + D-Mannose <=> Protein histidine + D-Mannose 6-phosphate (R02630, EC 2.7.1.191). Catalysed by mannose PTS system EIIA component: T256_08675; mannose PTS system EIIAB component: T256_00860, T256_07500; mannose PTS system EIIC component: T256_00850, T256_07495, T256_08660; mannose PTS system EIID component: T256_07490, T256_08655.
alpha-D-Glucose <=> D-Fructose (R00878, EC 5.3.1.5). Catalysed by xylose isomerase: T256_01055.
D-Sorbitol => Sorbitol 6-phosphate. Protein N(pi)-phospho-L-histidine + D-Sorbitol <=> Protein histidine + Sorbitol 6-phosphate (R05820, EC 2.7.1.198). Catalysed by glucitol/sorbitol PTS system EIIA component: T256_05900.
